AGORA2 Acinetobacter radioresistens SK82: Atrazine degradation
Organism: Acinetobacter radioresistens SK82
4 reactions and 6 genes.

1. biuret amidohydrolase
   Biuret + Water <=> Allophanate + Ammonium  (cytosol)
   Genes: def [WP_005017251.1] or ACIRA0001_RS05625 or WP_005019824.1 or ACIRA0001_RS07650

2. Biuret amidohydrolase
   Biuret + Water + proton <=> Carbon dioxide + Ammonium + Urea  (cytosol)
   Genes: ACIRA0001_RS05625 or WP_005019824.1 or def [WP_005017251.1] or ACIRA0001_RS07650

3. 4-(Ethylamino)-2-hydroxy-6-(isopropylamino)-1,3,5-triazine ethylaminohydrolase
   Water + proton + Hydroxyatrazine <=> Ethylamine + N-Isopropylammelide  (cytosol)
   Genes: ACIRA0001_RS01535 or WP_005018708.1

4. 4-(Ethylamino)-2-hydroxy-6-(isopropylamino)-1,3,5-triazine ethylaminohydrolase
   2-Chloro-4-hydroxy-6-amino-1,3,5-triazine + Water <=> Hydrochloric Acid + Ammelide  (cytosol)
   Genes: WP_005018708.1 or ACIRA0001_RS01535

Genes: def, ACIRA0001_RS05625, WP_005019824.1, ACIRA0001_RS07650, ACIRA0001_RS01535, WP_005018708.1